A KEGG organism pathway
Organism: Thalassolituus oleivorans MIL-1 (Prokaryotes > Bacteria > other Gammaproteobacteria > Thalassolituus)
The steps and any description are KEGG's general ones. This genome's genes are matched to them by orthology.

[Reaction sequence 1]
(1) Sulfate => Adenylyl sulfate. ATP + Sulfate <=> Diphosphate + Adenylyl sulfate (R00529, EC 2.7.7.4). Catalysed by sulfate adenylyltransferase subunit 1: TOL_1293; sulfate adenylyltransferase subunit 2: TOL_1294, TOL_3714.
(2) Adenylyl sulfate => 3'-Phosphoadenylyl sulfate. ATP + Adenylyl sulfate <=> ADP + 3'-Phosphoadenylyl sulfate (R00509, EC 2.7.1.25). Catalysed by adenylylsulfate kinase: TOL_2575.
(3) 3'-Phosphoadenylyl sulfate => Sulfite. Thioredoxin + 3'-Phosphoadenylyl sulfate <=> Thioredoxin disulfide + Sulfite + Adenosine 3',5'-bisphosphate (R02021, EC 1.8.4.8). Catalysed by phosphoadenosine phosphosulfate reductase: TOL_1619, TOL_2640.
(4) Sulfite => Hydrogen sulfide. Hydrogen sulfide + 3 NADP+ + 3 H2O <=> Sulfite + 3 NADPH + 3 H+ (R00858, EC 1.8.1.2). Catalysed by sulfite reductase (NADPH) hemoprotein beta-component: TOL_1833.

[Further reactions]
- Hydrogen sulfide => L-Cysteine. O-Acetyl-L-serine + Hydrogen sulfide <=> L-Cysteine + Acetate (R00897, EC 2.5.1.47). Catalysed by cysteine synthase: TOL_1051.

Name of this pathway: Sulfur cycle - Thalassolituus oleivorans MIL-1
KEGG pathway tol01320
Class: Pathway map

[Modules complete in this genome]
- Cysteine biosynthesis, serine => cysteine (M00021)
